Folate biosynthesis in an organism or community that the file does not name
Subsystem of TBhypo680_SEED_model (joshamilton/Hamilton_acI_2017), a genome-scale metabolic model of an organism or community that the file does not name. It holds 10 reactions and 6 genes.
The model file names no subsystems; reactions are grouped by the subsystem or pathway that their identifiers have in BiGG, VMH, KEGG or MetaCyc, so a group may be only a fragment of its pathway.

1. GTP 7,8-8,9-dihydrolase (rxn00302_c0), EC 3.5.4.16
   H2O + GTP => Formamidopyrimidine nucleoside triphosphate  (cytosol_0)
   Genes: TBhypo680_CDS_2444

2. Formamidopyrimidine nucleoside triphosphate 7,8-8,9-dihydrolase (rxn03419_c0), EC 3.5.4.16
   H2O + Formamidopyrimidine nucleoside triphosphate <=> H+ + 2,5-Diaminopyrimidine nucleoside triphosphate + Formate  (cytosol_0)
   Genes: TBhypo680_CDS_2444

3. GTP 7,8-8,9-dihydrolase (rxn03421_c0), EC 6.-.-.-
   2,5-Diaminopyrimidine nucleoside triphosphate <=> 2,5-Diamino-6-(5'-triphosphoryl-3',4'-trihydroxy-2'-oxopentyl)- amino-4-oxopyrimidine  (cytosol_0)
   Genes: TBhypo680_CDS_2444

4. 2-Amino-4-hydroxy-6-(erythro-1,2,3-trihydroxypropyl) (rxn03174_c0), EC 3.5.4.16
   2,5-Diamino-6-(5'-triphosphoryl-3',4'-trihydroxy-2'-oxopentyl)- amino-4-oxopyrimidine => H2O + 7,8-Dihydroneopterin 3'-triphosphate  (cytosol_0)
   Genes: TBhypo680_CDS_2444

5. 2-Amino-4-hydroxy-6-hydroxymethyl-7,8-dihydropteridine:4- (rxn02200_c0), EC 2.5.1.15
   6-hydroxymethyl dihydropterin + ABEE <=> Dihydropteroate + H2O  (cytosol_0)
   Genes: TBhypo680_CDS_2443

6. 7,8-dihydropteroate:L-glutamate ligase (ADP-forming) (rxn01603_c0), EC 6.3.2.17
   Dihydropteroate + ATP + L-Glutamate => H+ + Dihydrofolate + Phosphate + ADP  (cytosol_0)
   Genes: TBhypo680_CDS_2268 and TBhypo680_CDS_2268

7. ATP:2-amino-4-hydroxy-6-hydroxymethyl-7,8-dihydropteridine (rxn02503_c0), EC 2.7.6.3
   6-hydroxymethyl dihydropterin + ATP <=> AMP + 2-Amino-4-hydroxy-6-hydroxymethyl-7-8-dihydropteridinediphosphate  (cytosol_0)
   Genes: TBhypo680_CDS_2441

8. 2-Amino-4-hydroxy-6-hydroxymethyl-7,8-dihydropteridine- (rxn02201_c0), EC 2.5.1.15
   2-Amino-4-hydroxy-6-hydroxymethyl-7-8-dihydropteridinediphosphate + ABEE => Dihydropteroate + PPi  (cytosol_0)
   Genes: TBhypo680_CDS_2443

9. chorismate:L-glutamine aminotransferase (rxn01257_c0), EC 2.6.1.85
   L-Glutamine + Chorismate <=> ADC + L-Glutamate  (cytosol_0)
   Genes: TBhypo680_CDS_1936 or TBhypo680_CDS_2343 or TBhypo680_CDS_2343

10. Tetrahydrofolate:L-glutamate gamma-ligase (ADP-forming) (rxn00689_c0), EC 6.3.2.17
   ATP + Tetrahydrofolate + L-Glutamate => H+ + Phosphate + THF-L-glutamate + ADP  (cytosol_0)
   Genes: TBhypo680_CDS_2268 and TBhypo680_CDS_2268